Path2Models BMID000000141170: genome-scale metabolic model of Vibrio parahaemolyticus serotype O3:K6 (strain RIMD 2210633)
Generated automatically from KEGG and MetaCyc with the SuBliMinaL Toolbox for the Path2Models project (PMID 24180668). The file also holds 2024 placeholder transport steps without genes, one for each metabolite, which are not listed.

The model has 2113 reactions, 3985 metabolites and 1775 genes. Metabolites by compartment: intracellular 1976, extracellular 1976, biomass 33.
The model assigns no subsystems; reactions are grouped by the KEGG pathway of their KEGG reaction, so a group may be only a fragment of its pathway. Arrows are two-way because the pipeline did not curate directions.

Subsystems (reactions, genes):
- Reactions with no subsystem: 856, 605
- Purine metabolism: 96, 133
- Pyrimidine metabolism: 77, 82
- Arginine and proline metabolism: 62, 88
- Glycine, serine and threonine metabolism: 44, 77
- Pyruvate metabolism: 43, 102
- Glycolysis / Gluconeogenesis: 41, 85
- Amino sugar and nucleotide sugar metabolism: 40, 59
- Porphyrin and chlorophyll metabolism: 37, 51
- Cysteine and methionine metabolism: 36, 46
- Fatty acid degradation: 33, 38
- Phenylalanine, tyrosine and tryptophan biosynthesis: 32, 43
- Alanine, aspartate and glutamate metabolism: 31, 70
- Glyoxylate and dicarboxylate metabolism: 30, 60
- Fatty acid biosynthesis: 30, 27
- Ubiquinone and other terpenoid-quinone biosynthesis: 30, 33
- Glycerophospholipid metabolism: 29, 37
- Folate biosynthesis: 29, 31
- Methane metabolism: 28, 73
- Carbon fixation pathways in prokaryotes: 28, 85
- Butanoate metabolism: 27, 58
- One carbon pool by folate: 27, 29
- Citrate cycle (TCA cycle): 26, 49
- Pentose phosphate pathway: 25, 49
- Fatty acid elongation: 25, 23
- Nicotinate and nicotinamide metabolism: 25, 34
- Valine, leucine and isoleucine degradation: 24, 40
- Valine, leucine and isoleucine biosynthesis: 24, 28
- Propanoate metabolism: 23, 36
- Galactose metabolism: 22, 18
- Aminoacyl-tRNA biosynthesis: 22, 50
- Terpenoid backbone biosynthesis: 21, 28
- Lipopolysaccharide biosynthesis: 21, 32
- Carbon fixation in photosynthetic organisms: 20, 40
- Histidine metabolism: 20, 28
- Starch and sucrose metabolism: 19, 27
- Nitrogen metabolism: 19, 41
- Pantothenate and CoA biosynthesis: 18, 32
- Phenylalanine metabolism: 18, 31
- Vitamin B6 metabolism: 18, 16
- Fructose and mannose metabolism: 16, 29
- Pentose and glucuronate interconversions: 16, 20
- Glutathione metabolism: 16, 22
- Lysine biosynthesis: 16, 34
- Biotin metabolism: 16, 19
- Glycerolipid metabolism: 15, 25
- Benzoate degradation: 14, 25
- Sulfur metabolism: 14, 25
- Peptidoglycan biosynthesis: 14, 20
- Tryptophan metabolism: 13, 18
- Thiamine metabolism: 13, 17
- Biosynthesis of unsaturated fatty acids: 12, 21
- Tyrosine metabolism: 12, 20
- alpha-Linolenic acid metabolism: 12, 16
- Riboflavin metabolism: 12, 20
- beta-Alanine metabolism: 9, 14
- Selenocompound metabolism: 9, 14
- Inositol phosphate metabolism: 8, 8
- Lysine degradation: 8, 16
- Taurine and hypotaurine metabolism: 7, 18
- D-Glutamine and D-glutamate metabolism: 7, 25
- Streptomycin biosynthesis: 7, 12
- Geraniol degradation: 6, 9
- Styrene degradation: 6, 4
- Chlorocyclohexane and chlorobenzene degradation: 6, 2
- Chloroalkane and chloroalkene degradation: 6, 6
- Steroid degradation: 6, 1
- Ascorbate and aldarate metabolism: 5, 8
- Cyanoamino acid metabolism: 5, 13
- C5-Branched dibasic acid metabolism: 5, 13
- Tropane, piperidine and pyridine alkaloid biosynthesis: 5, 7
- Toluene degradation: 5, 8
- Polyketide sugar unit biosynthesis: 4, 9
- Ether lipid metabolism: 4, 2
- Arachidonic acid metabolism: 4, 4
- Lipoic acid metabolism: 4, 2
- Aminobenzoate degradation: 3, 9
- Glucosinolate biosynthesis: 3, 4
- Xylene degradation: 3, 6
- Phosphonate and phosphinate metabolism: 3, 5
- Nitrotoluene degradation: 3, 4
- Limonene and pinene degradation: 3, 4
- Caprolactam degradation: 3, 5
- Phenylpropanoid biosynthesis: 3, 1
- Synthesis and degradation of ketone bodies: 2, 7
- Penicillin and cephalosporin biosynthesis: 2, 2
- Novobiocin biosynthesis: 2, 5
- Isoquinoline alkaloid biosynthesis: 2, 3
- Dioxin degradation: 2, 6
- Fluorobenzoate degradation: 2, 1
- D-Alanine metabolism: 2, 7
- Linoleic acid metabolism: 2, 3
- Sphingolipid metabolism: 2, 4
- Naphthalene degradation: 2, 3
- Butirosin and neomycin biosynthesis: 2, 3
- Glycosphingolipid biosynthesis - ganglio series: 2, 2
- Retinol metabolism: 2, 1
- Glycosaminoglycan degradation: 2, 2
- Biosynthesis of siderophore group nonribosomal peptides: 1, 2
- Polycyclic aromatic hydrocarbon degradation: 1, 2
- Benzoxazinoid biosynthesis: 1, 4
- Biosynthesis of vancomycin group antibiotics: 1, 3
- Tetracycline biosynthesis: 1, 4
- Aflatoxin biosynthesis: 1, 4
- Biosynthesis of type II polyketide products: 1, 1
- Zeatin biosynthesis: 1, 1
- Biosynthesis of ansamycins: 1, 1
- Ethylbenzene degradation: 1, 2
- Bisphenol degradation: 1, 1
- Drug metabolism - other enzymes: 1, 1

Biomass reaction BIOMASS_REACTION: glycine + L-tyrosine zwitterion + L-aspartate(1-) + L-lysinium(1+) + L-threonine zwitterion + L-isoleucine zwitterion + L-leucine zwitterion + L-valine zwitterion + L-argininium(1+) + L-asparagine zwitterion + glutamate(1-) + L-glutamine zwitterion + L-proline + L-histidine zwitterion + L-alanine zwitterion + L-serine + L-cysteine zwitterion + L-methionine zwitterion + L-phenylalanine + L-tryptophan zwitterion + AMP + GMP(3-) + CMP + UMP(2-) + dAMP + dGMP(2-) + dCMP(2-) + dTMP + glycogen + ATP => ADP + phosphate + biomass